# Cardiolipin Biosynthesis CL(8:0/i-17:0/19:0/i-19:0) (SMP0519415)

Organism: Mus musculus
Category: Metabolite Pathway / Metabolic

## Description
Cardiolipin (CL) is an important component of the inner mitochondrial membrane where it constitutes about 20% of the total lipid composition. It is essential for the optimal function of numerous enzymes that are involved in mitochondrial energy metabolism (Wikipedia). Cardiolipin biosynthesis occurs mainly in the mitochondria, but there also exists an alternative synthesis route for CDP-diacylglycerol that takes place in the endoplasmic reticulum. This second route may supplement this pathway. All membrane-localized enzymes are coloured dark green in the image. First, dihydroxyacetone phosphate (or glycerone phosphate) from glycolysis is used by the cytosolic enzyme glycerol-3-phosphate dehydrogenase [NAD(+)] to synthesize sn-glycerol 3-phosphate. Second, the mitochondrial outer membrane enzyme glycerol-3-phosphate acyltransferase esterifies an acyl-group to the sn-1 position of sn-glycerol 3-phosphate to form 1-acyl-sn-glycerol 3-phosphate (lysophosphatidic acid or LPA). Third, the enzyme 1-acyl-sn-glycerol-3-phosphate acyltransferase converts LPA into phosphatidic acid (PA or 1,2-diacyl-sn-glycerol 3-phosphate) by esterifying an acyl-group to the sn-2 position of the glycerol backbone. PA is then transferred to the inner mitochondrial membrane to continue cardiolipin synthesis. Fourth, magnesium-dependent phosphatidate cytidylyltransferase catalyzes the conversion of PA into CDP-diacylglycerol. Fifth, CDP-diacylglycerol--glycerol-3-phosphate 3-phosphatidyltransferase synthesizes phosphatidylglycerophosphate (PGP). Sixth, phosphatidylglycerophosphatase and protein-tyrosine phosphatase dephosphorylates PGP to form phosphatidylglycerol (PG). Last, cardiolipin synthase catalyzes the synthesis of cardiolipin by transferring a phosphatidyl group from a second CDP-diacylglycerol to PG. It requires a divalent metal cation cofactor.

## Proteins
Glycerol-3-phosphate dehydrogenase [NAD(+)], cytoplasmic (Gpd1, P13707); Glycerol-3-phosphate dehydrogenase [NAD(+)], cytoplasmic (Gpd1, Q5DTS5); 1-Acyl-sn-glycerol-3-phosphate acyltransferase epsilon (Agpat5, Q9D1E8); 1-acyl-sn-glycerol-3-phosphate acyltransferase epsilon (Agpat5, Q8CGN6); Phosphatidate cytidylyltransferase 2 (Cds2, Q99L43); Phosphatidate cytidylyltransferase 2 (Cds2, Q6NSU1); CDP-diacylglycerol--glycerol-3-phosphate 3-phosphatidyltransferase, mitochondrial (Pgs1, Q8BHF7); CDP-diacylglycerol--glycerol-3-phosphate 3-phosphatidyltransferase, mitochondrial (Pgs1, Q8R4R7); Phosphatidylglycerophosphatase and protein-tyrosine phosphatase 1 (Ptpmt1, Q66GT5); Phosphatidylglycerophosphatase and protein-tyrosine phosphatase 1 (Ptpmt1, Q9D622); Glycerol-3-phosphate acyltransferase; Cardiolipin synthase

## Genes in the diagram
Gpam, Crls1

## Metabolites
Coenzyme A; Cytidine monophosphate; Cytidine triphosphate; Dihydroxyacetone phosphate; Glycerol 3-phosphate; Hydrogen Ion; Isoheptadecanoyl-CoA; LysoPA(8:0/0:0); NAD; NADH; Octanoyl-CoA; PA(8:0/i-17:0); PG(16:0/16:0); Phosphate; Pyrophosphate; Water

## Reactions among these elements
1. Dihydroxyacetone phosphate + NADH => Glycerol 3-phosphate + NAD; catalyst: Glycerol-3-phosphate dehydrogenase [NAD(+)], cytoplasmic (Gpd1)
2. Octanoyl-CoA + Glycerol 3-phosphate => Coenzyme A + LysoPA(8:0/0:0); catalyst: Glycerol-3-phosphate acyltransferase (Gpam)
3. LysoPA(8:0/0:0) + Isoheptadecanoyl-CoA => Coenzyme A + PA(8:0/i-17:0); catalyst: 1-Acyl-sn-glycerol-3-phosphate acyltransferase epsilon

## References
PMID 3027100, PMID 3755721, PMID 3015943, PMID 1721057, PMID 16682971, PMID 16141072